Biotin metabolism in Erysipelotrichaceae bacterium 3 1 53 (metagenomic species pangenome msp_0278)
Subsystem of Gut microbiome atlas model msp_0278, a genome-scale metabolic model of Erysipelotrichaceae bacterium 3 1 53 (metagenomic species pangenome msp_0278). It holds 3 reactions.
The model file names no subsystems; reactions are grouped by the subsystem or pathway that their identifiers have in BiGG, VMH, KEGG or MetaCyc, so a group may be only a fragment of its pathway.

1. Biotin:CoA ligase (AMP-forming) (rxn00792), EC 6.2.1.11, 6.3.4.9, 6.3.4.10, 6.3.4.11, 6.3.4.15
   PPi + Biotinyl-5-AMP → ATP + H+ + BIOT  (cytosol)

2. 7,8-Diaminononanoate:carbon-dioxide cyclo-ligase (rxn02277), EC 6.3.3.3
   ATP + CO2 + 7-8-Diaminononanoate → ADP + Phosphate + 3 H+ + Dethiobiotin  (cytosol)

3. Biotinyl-5'-AMP:apo-[carboxylase] ligase (AMP-forming) (rxn06864), EC 6.3.4.9, 6.3.4.10, 6.3.4.11, 6.3.4.15
   Biotinyl-5-AMP + Apo-[carboxylase] → AMP + Holo-[carboxylase]  (cytosol)